Biosynthesis of unsaturated fatty acids - Coxiella burnetii CbuG_Q212
KEGG pathway cbg01040
Organism: Coxiella burnetii CbuG_Q212 (Prokaryotes > Bacteria > other Gammaproteobacteria > Coxiella)
Genes are placed on KEGG's reference pathway by orthology. The organism may not use every step.
Class: Metabolism > Lipid metabolism

## Reactions
  Stearoyl-CoA => Oleoyl-CoA. Stearoyl-CoA + 2 Ferrocytochrome b5 + Oxygen + 2 H+ <=> Oleoyl-CoA + 2 Ferricytochrome b5 + 2 H2O (R02222, EC 1.14.19.1). Catalysed by stearoyl-CoA desaturase (Delta-9 desaturase): CbuG_1085.
  Palmitoyl-CoA => Palmitoleoyl-CoA. Palmitoyl-CoA + 2 Ferrocytochrome b5 + Oxygen + 2 H+ <=> Palmitoleoyl-CoA + 2 Ferricytochrome b5 + 2 H2O (R12173, EC 1.14.19.1). Catalysed by stearoyl-CoA desaturase (Delta-9 desaturase): CbuG_1085.
